SRR9219958.asm1 (Gibbons-Lab/2021_microbiome_course_data): Glycine, serine and threonine metabolism
Organism: an organism or community that the file does not name
7 reactions and 9 genes.
The model file names no subsystems; reactions are grouped by the subsystem or pathway that their identifiers have in BiGG, VMH, KEGG or MetaCyc, so a group may be only a fragment of its pathway.

1. ALAS
   Glycine + H+ + Succinyl-CoA <=> 5-Amino-4-oxopentanoate + CO2 + Coenzyme A  (cytosol)

2. CHOLD3
   Choline + Nicotinamide adenine dinucleotide phosphate => Betaine aldehyde + H+ + Nicotinamide adenine dinucleotide phosphate - reduced  (cytosol)
   Genes: k141_98_11

3. Betaine-aldehyde dehydrogenase (BETALDHx), EC 1.2.1.8
   Betaine aldehyde + H2O + Nicotinamide adenine dinucleotide => Glycine betaine + 2 H+ + Nicotinamide adenine dinucleotide - reduced  (cytosol)
   Genes: k141_178_20

4. L-cysteine (CYS), EC 4.2.1.22, 4.4.1.1
   Hydrogen sulfide + L-Serine <=> L-Cysteine + H2O  (cytosol)
   Genes: k141_140_4

5. Glycine-cleavage complex (GCCa), EC 1.4.4.2
   Glycine + H+ + Lipoylprotein S2X => S Aminomethyldihydrolipoylprotein CH6NS2X + CO2  (cytosol)
   Genes: k141_165_72 or (k141_165_72 and k141_74_53)

6. 2-Oxobutanoate dehydrogenase, cytosolic (OBDHc)
   2-Oxobutanoate + Coenzyme A + Nicotinamide adenine dinucleotide => CO2 + Nicotinamide adenine dinucleotide - reduced + Propanoyl-CoA  (cytosol)
   Genes: (k141_74_54 and k141_74_55 and k141_74_56) or (k141_74_53 and k141_74_54 and k141_74_55 and k141_74_56)

7. Serine racemase (SERR), EC 5.1.1.10, 5.1.1.18
   L-Serine <=> D-Serine  (cytosol)
   Genes: k141_117_7